Autophagy - yeast in Yarrowia lipolytica
Subsystem of v4.1.2 (JBiaggi/GECKO), a genome-scale metabolic model of Yarrowia lipolytica. It holds 15 reactions and 6 genes.

- 1065.41 prot_Q6C1R8 + 4-diphospho-1D-myo-inositol pentakisphosphate + ATP + 2 H+ => 4,5-bis(diphospho)-1D-myo-inositol tetrakisphosphate + ADP + H2O in the cytoplasm. 4PP-IP5 pyrophosphorylation to 4,5-PP2-IP4 (EC 2.7.4.21), encoded by YALI0F14025g. PMID 17412958. Reaction included due to orthology with S. cerevisiae gene, added by getModelFromHomology
- 1065.41 prot_Q6C1R8 + ATP + H+ + myo-inositol hexakisphosphate => 5-diphospho-1D-myo-inositol pentakisphosphate + ADP in the cytoplasm. 5-diphosphoinositol-1,2,3,4,6-pentakisphosphate synthase (EC 2.7.4.21), encoded by YALI0F14025g. PMID 11956213. Reaction included due to orthology with S. cerevisiae gene, added by getModelFromHomology
- 1065.41 prot_Q6C1R8 + 6-diphospho-1D-myo-inositol pentakisphosphate + ATP + 2 H+ => 5,6-bis(diphospho)-1D-myo-inositol tetrakisphosphate + ADP + H2O in the cytoplasm. 6PP-IP5 pyrophosphorylation to 5,6-PP2-IP4 (EC 2.7.4.21), encoded by YALI0F14025g. PMID 17412958. Reaction included due to orthology with S. cerevisiae gene, added by getModelFromHomology
- 1065.41 prot_Q6C1R8 + ATP + 5 H+ + myo-inositol 1,3,4,5,6-pentakisphosphate + 2 phosphate => 5,6-bis(diphospho)-1D-myo-inositol tetrakisphosphate + ADP + 2 H2O in the cytoplasm. diphosphoinositol-1,3,4,6-tetrakisphosphate synthase (EC 2.7.4.21), encoded by YALI0F14025g. PMID 11956213. Reaction included due to orthology with S. cerevisiae gene, added by getModelFromHomology
- 0.908235 prot_Q6CF09 [cytoplasm] + 1D-myo-inositol 1,4,5-trisphosphate [nucleus] + ATP [nucleus] + H+ [nucleus] => 1D-myo-inositol 1,4,5,6-tetrakisphosphate [nucleus] + ADP [nucleus]. inositol-1,4,5-triphosphate 6-kinase, nucleus (EC 2.7.1.151), encoded by YALI0B11286g. PMID 11956213. Reaction included due to orthology with S. cerevisiae gene, added by getModelFromHomology
- 0.908235 prot_Q6CF09 [cytoplasm] + 1D-myo-inositol 1,4,5,6-tetrakisphosphate [nucleus] + ATP [nucleus] + H+ [nucleus] => ADP [nucleus] + myo-inositol 1,3,4,5,6-pentakisphosphate [nucleus]. inositol-1,4,5,6- tetrakisphosphate 3-kinase, nucleus (EC 2.7.1.151), encoded by YALI0B11286g. PMID 11956213. Reaction included due to orthology with S. cerevisiae gene, added by getModelFromHomology
- 0.908235 prot_Q6CF09 [cytoplasm] + 1D-myo-inositol 1,4,5-trisphosphate [nucleus] + ATP [nucleus] + H+ [nucleus] => 1D-myo-inositol 1,3,4,5-tetrakisphosphate [nucleus] + ADP [nucleus]. inositol-1,4,5-trisphosphate 3-kinase, nucleus (EC 2.7.1.151), encoded by YALI0B11286g. PMID 11956213. Reaction included due to orthology with S. cerevisiae gene, added by getModelFromHomology
- 0.908235 prot_Q6CF09 [cytoplasm] + 1D-myo-inositol 1,3,4,5-tetrakisphosphate [nucleus] + ATP [nucleus] + H+ [nucleus] => ADP [nucleus] + myo-inositol 1,3,4,5,6-pentakisphosphate [nucleus]. inositol-1,3,4,5-triphosphate 6-kinase, nucleus (EC 2.7.1.151), encoded by YALI0B11286g. PMID 11956213. Reaction included due to orthology with S. cerevisiae gene, added by getModelFromHomology
- 10.9212 prot_Q6C1K9 [cytoplasm] + 10.8036 prot_Q6CD74 [cytoplasm] + L-serine [endoplasmic reticulum] + palmitoyl-CoA [endoplasmic reticulum] => 3-ketosphinganine [endoplasmic reticulum] + carbon dioxide [endoplasmic reticulum] + coenzyme A [endoplasmic reticulum]. serine palmitotransferase (EC 2.3.1.50), encoded by YALI0F15345g and YALI0C03179g. PMID 10713067, 18296751, 2066332, 8058731. Reaction included due to orthology and bidirectional BLAST with S. cerevisiae gene, added by getModelFromHomology, manual curated grRules
- 4.09701 prot_Q6C6C3 [cytoplasm] + H+ [vacuole] + L-asparagine [vacuole] => H+ [cytoplasm] + L-asparagine [cytoplasm]. L-aspartate transport, encoded by YALI0E10637g. PMID 11274162. Reaction included due to orthology and bidirectional BLAST with S. cerevisiae gene, added by getModelFromHomology
- 2.12094 prot_Q6C6C3 [cytoplasm] + H+ [vacuole] + L-glutamine [vacuole] => H+ [cytoplasm] + L-glutamine [cytoplasm]. L-glutamine transport, encoded by YALI0E10637g. PMID 11274162. Reaction included due to orthology and bidirectional BLAST with S. cerevisiae gene, added by getModelFromHomology
- 5.52795 prot_Q6C6C3 [cytoplasm] + H+ [vacuole] + L-isoleucine [vacuole] => H+ [cytoplasm] + L-isoleucine [cytoplasm]. L-isoleucine transport, encoded by YALI0E10637g. PMID 11274162. Reaction included due to orthology and bidirectional BLAST with S. cerevisiae gene, added by getModelFromHomology
- 5.55507 prot_Q6C6C3 [cytoplasm] + H+ [vacuole] + L-leucine [vacuole] => H+ [cytoplasm] + L-leucine [cytoplasm]. L-leucine transport, vacuoluar, encoded by YALI0E10637g. PMID 11274162. Reaction included due to orthology and bidirectional BLAST with S. cerevisiae gene, added by getModelFromHomology
- 2.59954 prot_Q6C6C3 [cytoplasm] + H+ [vacuole] + L-tyrosine [vacuole] => H+ [cytoplasm] + L-tyrosine [cytoplasm]. L-tyrosine transport, encoded by YALI0E10637g. PMID 11274162. Reaction included due to orthology and bidirectional BLAST with S. cerevisiae gene, added by getModelFromHomology
- 1-phosphatidyl-1D-myo-inositol 3-phosphate + 2.9876 prot_Q6CA28 + H2O => 1-phosphatidyl-1D-myo-inositol + phosphate in the cytoplasm. PI 3-P phosphatase (EC 3.1.3.-, 3.1.3.36, 3.1.3.64), encoded by YALI0D06413g. PMID 22345606. Reaction included due to bidirectional BLAST with S. cerevisiae gene, collapsed lipid metabolism

Genes: YALI0F14025g, YALI0B11286g, YALI0F15345g, YALI0C03179g, YALI0E10637g, YALI0D06413g